One subsystem of Leaf187 (apachecolab/GEM-Generation-Pipeline), a genome-scale metabolic model of an organism or community that the file does not name: 4 reactions and 4 genes.

1. Raffinose galactohydrolase, EC 3.2.1.22
   H_2O + Raffinose → D-Galactose + Sucrose  (cytosol)
   Genes: WP_055970131.1

2. Sucrose hydrolyzing enzyme, EC 2.4.1.10, 2.4.1.4, 2.4.1.9, 3.2.1.10, 3.2.1.20, 3.2.1.26, 3.2.1.48
   H_2O + Sucrose → D-Fructose + D-Glucose  (cytosol)
   Genes: WP_035398465.1 or WP_055968466.1

3. Raffinose hydrolyzing enzyme, EC 3.2.1.26
   H_2O + Raffinose → D-Fructose + Melibiose  (cytosol)
   Genes: WP_035398465.1

4. A-galactosidase (melibiose), EC 3.2.1.22
   H_2O + Melibiose → D-Galactose + D-Glucose  (cytosol)
   Genes: WP_055967396.1 or WP_055970131.1

Subsystem: Plant polysaccharide degradation